ModelinRefCondition_rib_D_c (bgoli/cbmpy-dev): Galactolipids metabolism
Organism: an organism or community that the file does not name
23 reactions.
The model file names no subsystems; reactions are grouped by the subsystem or pathway that their identifiers have in BiGG, VMH, KEGG or MetaCyc, so a group may be only a fragment of its pathway.

1. Phosphatidate phosphatase (n-C18_3)
   H2O + 1,2-dioctadec-6-9-12-trienoyl-sn-glycerol 3-phosphate => Phosphate + 1,2-Diacyl-sn-glycerol (dioctadec-6-9-12-trienoyl, n-C18_3)  (cytosol)

2. UDPgalactose_1,2-diacylglycerol 3-beta-D-galactosyltransferase (n-C18_3)
   UDPgalactose + 1,2-Diacyl-sn-glycerol (dioctadec-6-9-12-trienoyl, n-C18_3) => H+ + UDP + 1,2-Diacyl-3-beta-D-galactosyl-sn-glycerol (n-C18_3)  (cytosol)

3. digalactosyldiacylglycerol synthase (n-C18_3)
   UDPgalactose + 1,2-Diacyl-3-beta-D-galactosyl-sn-glycerol (n-C18_3) => UDP + Digalactosyl-diacylglycerol(n-C18_3)  (cytosol)

4. Phosphatidate phosphatase (n-C18_1)
   H2O + 1,2-dioctadec-9-enoyl-sn-glycerol 3-phosphate => Phosphate + 1,2-Diacyl-sn-glycerol (dioctadec-9-enoyl, n-C18_1)  (cytosol)

5. UDPgalactose_1,2-diacylglycerol 3-beta-D-galactosyltransferase (n-C18_1)
   UDPgalactose + 1,2-Diacyl-sn-glycerol (dioctadec-9-enoyl, n-C18_1) => H+ + UDP + 1,2-Diacyl-3-beta-D-galactosyl-sn-glycerol (n-C18_1)  (cytosol)

6. digalactosyldiacylglycerol synthase (n-C18_1)
   UDPgalactose + 1,2-Diacyl-3-beta-D-galactosyl-sn-glycerol (n-C18_1) => UDP + Digalactosyl-diacylglycerol(n-C18_1)  (cytosol)

7. Phosphatidate phosphatase (n-C18_4)
   H2O + 1,2-dioctadec-6-9-12-15-tetraenoyl-sn-glycerol 3-phosphate => Phosphate + 1,2-Diacyl-sn-glycerol (dioctadec-6-9-12-15-tetraenoyl, n-C18_4)  (cytosol)

8. UDPgalactose_1,2-diacylglycerol 3-beta-D-galactosyltransferase (n-C18_4)
   UDPgalactose + 1,2-Diacyl-sn-glycerol (dioctadec-6-9-12-15-tetraenoyl, n-C18_4) => H+ + UDP + 1,2-Diacyl-3-beta-D-galactosyl-sn-glycerol (n-C18_4)  (cytosol)

9. digalactosyldiacylglycerol synthase (n-C18_4)
   UDPgalactose + 1,2-Diacyl-3-beta-D-galactosyl-sn-glycerol (n-C18_4) => UDP + Digalactosyl-diacylglycerol(n-C18_4)  (cytosol)

10. Phosphatidate phosphatase (n-C18_2)
   H2O + 1,2-dioctadec-9-12-dienoyl-sn-glycerol 3-phosphate => Phosphate + 1,2-Diacyl-sn-glycerol (dioctadec-9-12-dienoyl, n-C18_2)  (cytosol)

11. UDPgalactose_1,2-diacylglycerol 3-beta-D-galactosyltransferase (n-C18_2)
   UDPgalactose + 1,2-Diacyl-sn-glycerol (dioctadec-9-12-dienoyl, n-C18_2) => H+ + UDP + 1,2-Diacyl-3-beta-D-galactosyl-sn-glycerol (n-C18_2)  (cytosol)

12. digalactosyldiacylglycerol synthase (n-C18_2)
   UDPgalactose + 1,2-Diacyl-3-beta-D-galactosyl-sn-glycerol (n-C18_2) => UDP + Digalactosyl-diacylglycerol(n-C18_2)  (cytosol)

13. UDPgalactose_1,2-diacylglycerol 3-beta-D-galactosyltransferase (n-C16_0)
   UDPgalactose + 1,2-Diacyl-sn-glycerol (dihexadecanoyl, n-C16_0) => H+ + 1,2-Diacyl-3-beta-D-galactosyl-sn-glycerol (n-C16) + UDP  (cytosol)

14. digalactosyldiacylglycerol synthase (n-C16_0)
   UDPgalactose + 1,2-Diacyl-3-beta-D-galactosyl-sn-glycerol (n-C16) => Digalactosyl-diacylglycerol(n-C16) + UDP  (cytosol)

15. UDPgalactose_1,2-diacylglycerol 3-beta-D-galactosyltransferase (n-C16_1)
   UDPgalactose + 1,2-Diacyl-sn-glycerol (dihexadec-9-enoyl, n-C16_1) => H+ + UDP + 1,2-Diacyl-3-beta-D-galactosyl-sn-glycerol (n-C16_1)  (cytosol)

16. digalactosyldiacylglycerol synthase (n-C16_1)
   UDPgalactose + 1,2-Diacyl-3-beta-D-galactosyl-sn-glycerol (n-C16_1) => UDP + Digalactosyl-diacylglycerol(n-C16_1)  (cytosol)

17. UDPgalactose_1,2-diacylglycerol 3-beta-D-galactosyltransferase (n-C18_1)
   UDPgalactose + 1,2-Diacyl-sn-glycerol (dioctadec-11-enoyl, n-C18_1) => H+ + UDP + 1,2-Diacyl-3-beta-D-galactosyl-sn-glycerol (n-C18_1)  (cytosol)

18. digalactosyldiacylglycerol synthase (n-C18_1)
   UDPgalactose + 1,2-Diacyl-3-beta-D-galactosyl-sn-glycerol (n-C18_1) => UDP + Digalactosyl-diacylglycerol(n-C18_1)  (cytosol)

19. UDPgalactose_1,2-diacylglycerol 3-beta-D-galactosyltransferase (n-C18_0)
   UDPgalactose + 1,2-Diacyl-sn-glycerol (dioctadecanoyl, n-C18_0) => H+ + UDP + 1,2-Diacyl-3-beta-D-galactosyl-sn-glycerol (n-C18_0)  (cytosol)

20. digalactosyldiacylglycerol synthase (n-C18_0)
   UDPgalactose + 1,2-Diacyl-3-beta-D-galactosyl-sn-glycerol (n-C18_0) => UDP + Digalactosyl-diacylglycerol(n-C18_0)  (cytosol)

21. Phosphatidate phosphatase (n-C18_3)
   H2O + 1,2-dioctadec-9-12-15-trienoyl-sn-glycerol 3-phosphate => Phosphate + 1,2-Diacyl-sn-glycerol (dioctadec-9-12-15-trienoyl, n-C18_3)  (cytosol)

22. UDPgalactose_1,2-diacylglycerol 3-beta-D-galactosyltransferase (n-C18_3)
   UDPgalactose + 1,2-Diacyl-sn-glycerol (dioctadec-9-12-15-trienoyl, n-C18_3) => H+ + UDP + 1,2-Diacyl-3-beta-D-galactosyl-sn-glycerol (n-C18_3)  (cytosol)

23. digalactosyldiacylglycerol synthase (n-C18_3)
   UDPgalactose + 1,2-Diacyl-3-beta-D-galactosyl-sn-glycerol (n-C18_3) => UDP + Digalactosyl-diacylglycerol(n-C18_3)  (cytosol)